One subsystem of 657318.4 (emmamglass/PATHGENN), a genome-scale metabolic model of Agathobacter rectalis DSM 17629: 3 reactions and 3 genes.
The model file names no subsystems; reactions are grouped by the subsystem or pathway that their identifiers have in BiGG, VMH, KEGG or MetaCyc, so a group may be only a fragment of its pathway.
Identifiers like ert:EUR_28940 are KEGG genes, often of other species, which seem to stand in for this genome's matching genes.

1. Biotin:CoA ligase (AMP-forming), EC 6.2.1.11, 6.3.4.10, 6.3.4.11
   BIOT + ATP → Biotinyl-5-AMP + PPi  (cytosol)
   Genes: ert:EUR_28940 or wci:WS105_0555

2. Biotinyl-5'-AMP:apo-[carboxylase] ligase (AMP-forming), EC 6.3.4.10, 6.3.4.11, 6.3.4.15
   Apo-[carboxylase] + Biotinyl-5-AMP ⇌ Holo-[carboxylase] + AMP + 2 H+  (cytosol)
   Genes: ert:EUR_28940 or wci:WS105_0555

3. S-Adenosyl-L-Methionine:Malonyl-Coa O-Methyltransferase, EC 2.1.1.197
   S-Adenosyl-L-methionine + Malonyl-CoA ⇌ Malonyl-CoA methyl ester + S-Adenosyl-homocysteine  (cytosol)
   Genes: tci:A7K98_06405

Subsystem: Biotin metabolism